One subsystem of AGORA2 Propionibacterium acnes KPA171202, a genome-scale metabolic model of Propionibacterium acnes KPA171202, version 2.01: 7 reactions and 9 genes.
Reactions are grouped by the subsystem they have in other AGORA2 strains.

reaction | equation | compartment | EC | gene rule | PMID
inositol 2 dehydrogenase | myo-inositol + NAD+ → 2-Inosose + H+ + NADH | cytoplasm | 1.1.1.18 | g.580.peg.1783 or g.580.peg.1749 or g.580.peg.1351 | -
2-Inosose dehydratase | 2-Inosose → D-2,3-Diketo 4-deoxy-epi-inositol + H2O | cytoplasm | 4.2.1.44 | g.580.peg.1298 | -
D-2,3-Diketo 4-deoxy-epi-inositol dehydratase | D-2,3-Diketo 4-deoxy-epi-inositol + H2O → 2-deoxy-5-keto-D-gluconic acid + H+ | cytoplasm | 3.7.1 | g.580.peg.1004 | -
5-deoxy-glucuronate isomerase (EC 5.3.1.-) | 5-Deoxy glucuronic acid ⇌ 2-deoxy-5-keto-D-gluconic acid | cytoplasm | 5.3.1.30 | g.580.peg.1356 | -
2-Deoxy-5-Keto-D-gluconate kinase | ATP + 2-deoxy-5-keto-D-gluconic acid → ADP + 6-phosphonato-5-dehydro-2-deoxy-D-gluconate(3-) + H+ | cytoplasm | 2.7.1.92 | g.580.peg.1598 and g.580.peg.1356 | -
2-Deoxy-5-keto-D-gluconate 6-phosphate aldolase | 6-phosphonato-5-dehydro-2-deoxy-D-gluconate(3-) → Dihydroxyacetone phosphate + 3-oxopropanoate | cytoplasm | 4.1.2.29 | g.580.peg.1739 | -
D-2,3-Dikety 4-deoxy-epi-inisitol dehydratase | D-2,3-Diketo 4-deoxy-epi-inositol + H2O → 5-Deoxy glucuronic acid + H+ | cytoplasm | 3.7.1.22 | g.580.peg.1004 or g.580.peg.1460 | -

Subsystem: Inositol phosphate metabolism